One subsystem of COLO_205_Zielinski_2017_core (PhysiCelldFBA/dfba_sbml_models), a genome-scale metabolic model of Homo sapiens: 4 reactions and 11 genes.
The model file names no subsystems; reactions are grouped by the subsystem or pathway that their identifiers have in BiGG, VMH, KEGG or MetaCyc, so a group may be only a fragment of its pathway.

1. glycerol-3-phosphate acyltransferase
   R total Coenzyme A + Glycerol 3-phosphate => lysophosphatidic acid (homo sapiens) + CoA  (cytosol)
   Genes: GPAM

2. 1-acylglycerol-3-phosphate O-acyltransferase 1
   R total 2 coenzyme A + lysophosphatidic acid (homo sapiens) => CoA + phosphatidic acid (homo sapiens)  (cytosol)
   Genes: AGPAT4 or AGPAT5 or AGPAT3 or GPAT4 or AGPAT1 or AGPAT2 or AGPAT3

3. phosphatidic acid phosphatase
   H2O + phosphatidic acid (homo sapiens) => diacylglycerol (homo sapiens) + Phosphate  (cytosol)
   Genes: PLPP1 or PLPP1 or PLPP3 or PLPP2

4. lipase
   diacylglycerol (homo sapiens) + H2O => R total + H+ + monoacylglycerol 2 (homo sapiens)  (cytosol)
   Genes: LPL

Subsystem: Triacylglycerol Synthesis